One subsystem of Path2Models BMID000000142688, a genome-scale metabolic model of Tepidanaerobacter acetatoxydans (strain DSM 21804 / JCM 16047 / Re1): 8 reactions and 11 genes.
The model assigns no subsystems; reactions are grouped by the KEGG pathway of their KEGG reaction, so a group may be only a fragment of its pathway. Arrows are two-way because the pipeline did not curate directions.

1. Hydrogen selenide:NADP+ oxidoreductase, EC 1.8.1.2, 1.8.1.9
   2 H(+) + 3 H2O + 3 NADP(+) + hydrogen selenide <=> 5 H(+) + selenous acid + 3 NADPH  (intracellular)
   Genes: TEPIRE1_2560 or TEPIRE1_29630

2. ATP:selenide, water phosphotransferase, EC 2.7.9.3
   H2O + ATP + hydrogen selenide <=> H(+) + selenophosphate + AMP + phosphate  (intracellular)
   Genes: TEPIRE1_4730

3. selenophosphate:L-seryl-tRNASec selenium transferase, EC 2.9.1.1
   H(+) + phosphate + L-selenocysteinyl-tRNA(Sec) <=> selenophosphate + L-seryl-tRNA(Sec)  (intracellular)
   Genes: TEPIRE1_19460

4. Selenomethionine methanethiol-lyase (deaminating), EC 4.4.1.1, 4.4.1.11
   NH4(+) + 2-oxobutanoate + methylselenol <=> L-selenomethionine + H2O  (intracellular)
   Genes: TEPIRE1_22180 or TEPIRE1_9740

5. Selenomethionine:tRNAMet ligase (AMP-forming), EC 6.1.1.10
   diphosphate(3-) + AMP + Sem-tRNA(Met) <=> L-selenomethionine + ATP + tRNA(Met)  (intracellular)
   Genes: TEPIRE1_810

6. 5-methyltetrahydropteroyltri-L-glutamate:L-selenohomocysteine Se-methyltransferase, EC 2.1.1.13, 2.1.1.14
   5 H(+) + L-selenomethionine + tetrahydropteroyltri-L-glutamate(4-) <=> 5 H(+) + selenohomocysteine + 5-methyltetrahydropteroyltri-L-glutamate(4-)  (intracellular)
   Genes: TEPIRE1_29930 or TEPIRE1_3370

7. Selenocystathionine L-homocysteine-lyase (deaminating), EC 4.4.1.8
   2 H(+) + NH4(+) + pyruvate + selenohomocysteine <=> 2 H(+) + L-selenocystathionine + H2O  (intracellular)
   Genes: TEPIRE1_23300 or TEPIRE1_27340

8. methaneselenol:NADP+ oxidoreductase, EC 1.8.1.9
   2 H2O + 2 NADP(+) + methylselenol <=> 2 H(+) + Methylselenic acid + 2 NADPH  (intracellular)
   Genes: TEPIRE1_2560 or TEPIRE1_29630

Subsystem: Selenocompound metabolism